A KEGG organism pathway
Organism: Lactobacillus johnsonii DPC 6026 (Prokaryotes > Bacteria > Bacilli > Lactobacillus)
Derived from the reference map by orthology, which does not show that the pathway is active here.

Reaction sequence 1:
1) L-Aspartate => 4-Phospho-L-aspartate. ATP + L-Aspartate <=> ADP + 4-Phospho-L-aspartate (R00480, EC 2.7.2.4). Catalysed by aspartate kinase: LJP_1027.
2) 4-Phospho-L-aspartate => L-Aspartate 4-semialdehyde. L-Aspartate 4-semialdehyde + Orthophosphate + NADP+ <=> 4-Phospho-L-aspartate + NADPH + H+ (R02291, EC 1.2.1.11). Catalysed by aspartate-semialdehyde dehydrogenase: LJP_1020c.
3) L-Aspartate 4-semialdehyde => (2S,4S)-4-Hydroxy-2,3,4,5-tetrahydrodipicolinate. L-Aspartate 4-semialdehyde + Pyruvate <=> (2S,4S)-4-Hydroxy-2,3,4,5-tetrahydrodipicolinate + H2O (R10147, EC 4.3.3.7). Catalysed by 4-hydroxy-tetrahydrodipicolinate synthase: LJP_1023c.
4) (2S,4S)-4-Hydroxy-2,3,4,5-tetrahydrodipicolinate => 2,3,4,5-Tetrahydrodipicolinate. 2,3,4,5-Tetrahydrodipicolinate + NAD+ + H2O <=> (2S,4S)-4-Hydroxy-2,3,4,5-tetrahydrodipicolinate + NADH + H+ (R04198, EC 1.17.1.8). Catalysed by 4-hydroxy-tetrahydrodipicolinate reductase: LJP_1022c. Alternatively: 2,3,4,5-Tetrahydrodipicolinate + NADP+ + H2O <=> (2S,4S)-4-Hydroxy-2,3,4,5-tetrahydrodipicolinate + NADPH + H+ (R04199, EC 1.17.1.8). Catalysed by 4-hydroxy-tetrahydrodipicolinate reductase: LJP_1022c.
5) 2,3,4,5-Tetrahydrodipicolinate => N-Acetyl-L-2-amino-6-oxopimelate. 2,3,4,5-Tetrahydrodipicolinate + Acetyl-CoA + H2O <=> N-Acetyl-L-2-amino-6-oxopimelate + CoA (R04364, EC 2.3.1.89). Catalysed by tetrahydrodipicolinate N-acetyltransferase: LJP_1025c.
6) N-Acetyl-L-2-amino-6-oxopimelate => N6-Acetyl-LL-2,6-diaminoheptanedioate. N6-Acetyl-LL-2,6-diaminoheptanedioate + 2-Oxoglutarate <=> N-Acetyl-L-2-amino-6-oxopimelate + L-Glutamate (R04467, EC 2.6.1.-). Catalysed by aminotransferase: LJP_0852c, LJP_1021c.
7) N6-Acetyl-LL-2,6-diaminoheptanedioate => LL-2,6-Diaminoheptanedioate. N6-Acetyl-LL-2,6-diaminoheptanedioate + H2O <=> Acetate + LL-2,6-Diaminoheptanedioate (R02733, EC 3.5.1.47). Catalysed by N-acetyldiaminopimelate deacetylase: LJP_1024c.
8) LL-2,6-Diaminoheptanedioate <=> meso-2,6-Diaminoheptanedioate (R02735, EC 5.1.1.7). Catalysed by diaminopimelate epimerase: LJP_1028.
9) meso-2,6-Diaminoheptanedioate => L-Lysine. meso-2,6-Diaminoheptanedioate <=> L-Lysine + CO2 (R00451, EC 4.1.1.20). Catalysed by diaminopimelate decarboxylase: LJP_1026c.

Reaction sequence 2:
1) Glycerone phosphate <=> D-Glyceraldehyde 3-phosphate. D-Glyceraldehyde 3-phosphate <=> Glycerone phosphate (R01015, EC 5.3.1.1). Catalysed by triosephosphate isomerase (TIM): LJP_1278c.
2) D-Glyceraldehyde 3-phosphate <=> 3-Phospho-D-glyceroyl phosphate. D-Glyceraldehyde 3-phosphate + Orthophosphate + NAD+ <=> 3-Phospho-D-glyceroyl phosphate + NADH + H+ (R01061, EC 1.2.1.12). Catalysed by glyceraldehyde 3-phosphate dehydrogenase (phosphorylating): LJP_1280c.
3) 3-Phospho-D-glyceroyl phosphate <=> 3-Phospho-D-glycerate. ATP + 3-Phospho-D-glycerate <=> ADP + 3-Phospho-D-glyceroyl phosphate (R01512, EC 2.7.2.3). Catalysed by phosphoglycerate kinase: LJP_1279c.
4) 3-Phospho-D-glycerate <=> 2-Phospho-D-glycerate. 2-Phospho-D-glycerate <=> 3-Phospho-D-glycerate (R01518, EC 5.4.2.11). Catalysed by 2,3-bisphosphoglycerate-dependent phosphoglycerate mutase: LJP_0169, LJP_0351.
5) 2-Phospho-D-glycerate <=> Phosphoenolpyruvate. 2-Phospho-D-glycerate <=> Phosphoenolpyruvate + H2O (R00658, EC 4.2.1.11). Catalysed by enolase 1/2/3: LJP_0822, LJP_0920, LJP_1277c.
6) Phosphoenolpyruvate => Pyruvate. ATP + Pyruvate <=> ADP + Phosphoenolpyruvate (R00200, EC 2.7.1.40). Catalysed by pyruvate kinase: LJP_1084c.

Reaction sequence 3 (genes listed for only part of it):
1) L-Methionine => S-Adenosyl-L-methionine. Orthophosphate + Diphosphate + S-Adenosyl-L-methionine <=> ATP + L-Methionine + H2O (R00177, EC 2.5.1.6). Catalysed by S-adenosylmethionine synthetase: LJP_0495.
2) S-Adenosyl-L-methionine => S-Adenosyl-L-homocysteine. Reaction R10404. No gene is listed for this step.
3) S-Adenosyl-L-homocysteine => S-Ribosyl-L-homocysteine. S-Adenosyl-L-homocysteine + H2O <=> S-Ribosyl-L-homocysteine + Adenine (R00194, EC 3.2.2.9). Catalysed by adenosylhomocysteine nucleosidase: LJP_1171c.
4) S-Ribosyl-L-homocysteine => L-Homocysteine. S-Ribosyl-L-homocysteine <=> (S)-4,5-Dihydroxypentane-2,3-dione + L-Homocysteine (R01291, EC 4.4.1.21). Catalysed by S-ribosylhomocysteine lyase: LJP_1576.
5) L-Homocysteine => L-Cystathionine. Reaction R10305. No gene is listed for this step.
6) L-Cystathionine => L-Cysteine. Reaction R01001. No gene is listed for this step.

Reaction sequence 4 (genes listed for only part of it):
1) D-Ribulose 5-phosphate + Formaldehyde <=> D-arabino-Hex-3-ulose 6-phosphate. Reaction R05338. No gene is listed for this step.
2) D-arabino-Hex-3-ulose 6-phosphate <=> D-Fructose 6-phosphate. Reaction R05339. No gene is listed for this step.
3) D-Fructose 6-phosphate <=> D-Fructose 1,6-bisphosphate. ATP + D-Fructose 6-phosphate <=> ADP + D-Fructose 1,6-bisphosphate (R00756, EC 2.7.1.11). Catalysed by 6-phosphofructokinase 1: LJP_1085c.
4) D-Fructose 1,6-bisphosphate <=> D-Glyceraldehyde 3-phosphate. D-Fructose 1,6-bisphosphate <=> Glycerone phosphate + D-Glyceraldehyde 3-phosphate (R01068, EC 4.1.2.13). Catalysed by fructose-bisphosphate aldolase, class II: LJP_0507.

Further reactions:
Pyruvate => (S)-2-Acetolactate. (S)-2-Acetolactate + CO2 <=> 2 Pyruvate (R00226, EC 2.2.1.6). Catalysed by acetolactate synthase I/II/III large subunit: LJP_1042c.
2-Oxobutanoate => (S)-2-Aceto-2-hydroxybutanoate. Pyruvate + 2-Oxobutanoate <=> (S)-2-Aceto-2-hydroxybutanoate + CO2 (R08648, EC 2.2.1.6). Catalysed by acetolactate synthase I/II/III large subunit: LJP_1042c.
L-Cystathionine => L-Homocysteine. L-Cystathionine + H2O <=> L-Homocysteine + Ammonia + Pyruvate (R01286, EC 4.4.1.13). Catalysed by cysteine-S-conjugate beta-lyase: LJP_1237c.
3-Dehydroquinate => 3-Dehydroshikimate. 3-Dehydroquinate <=> 3-Dehydroshikimate + H2O (R03084, EC 4.2.1.10). Catalysed by 3-dehydroquinate dehydratase I: LJP_1688c.
D-Xylulose 5-phosphate <=> D-Ribulose 5-phosphate. D-Ribulose 5-phosphate <=> D-Xylulose 5-phosphate (R01529, EC 5.1.3.1). Catalysed by ribulose-phosphate 3-epimerase: LJP_0685.
D-Ribulose 5-phosphate <=> D-Ribose 5-phosphate. D-Ribose 5-phosphate <=> D-Ribulose 5-phosphate (R01056, EC 5.3.1.6). Catalysed by ribose 5-phosphate isomerase A: LJP_0605.
D-Ribose 5-phosphate => 5-Phospho-alpha-D-ribose 1-diphosphate. ATP + D-Ribose 5-phosphate <=> AMP + 5-Phospho-alpha-D-ribose 1-diphosphate (R01049, EC 2.7.6.1). Catalysed by ribose-phosphate pyrophosphokinase: LJP_0109, LJP_0214.
L-Aspartate => L-Asparagine. ATP + L-Aspartate + Ammonia <=> AMP + Diphosphate + L-Asparagine (R00483, EC 6.3.1.1). Catalysed by aspartate--ammonia ligase: LJP_1702.
L-Aspartate => L-Asparagine. ATP + L-Aspartate + L-Glutamine + H2O <=> AMP + Diphosphate + L-Asparagine + L-Glutamate (R00578, EC 6.3.5.4). Catalysed by asparagine synthase (glutamine-hydrolysing): LJP_0141.
L-Glutamate => L-Glutamine. ATP + L-Glutamate + Ammonia <=> ADP + Orthophosphate + L-Glutamine (R00253, EC 6.3.1.2). Catalysed by glutamine synthetase: LJP_1353c.
Glycine <=> L-Serine. 5,10-Methylenetetrahydrofolate + Glycine + H2O <=> Tetrahydrofolate + L-Serine (R00945, EC 2.1.2.1). Catalysed by glycine hydroxymethyltransferase: LJP_0272.
L-Serine => Pyruvate. L-Serine <=> Pyruvate + Ammonia (R00220, EC 4.3.1.17). Catalysed by L-serine dehydratase: LJP_0858, LJP_0859.

Name of this pathway: Biosynthesis of amino acids - Lactobacillus johnsonii DPC 6026
KEGG pathway ljh01230
Class: Pathway map

This map presents a modular architecture of the biosynthesis pathways of twenty amino acids, which may be viewed as consisting of the core part and its extensions. The core part is the KEGG module for conversion of three-carbon compounds from glyceraldehyde-3P to pyruvate, together with the pathways around serine and glycine. This KEGG module is the most conserved one in the KEGG MODULE database and is found in almost all the completely sequenced genomes. The extensions are the pathways containing the reaction modules RM001, RM033, RM032, and RM002 for biosynthesis of branched-chain amino acids (left) and basic amino acids (bottom), and the pathways for biosynthesis of histidine and aromatic amino acids (top right). It is interesting to note that the so-called essential amino acids that cannot be synthesized in human and other organisms generally appear in these extensions. Furthermore, the bottom extension of basic amino acids appears to be most divergent containing multiple pathways for lysine biosynthesis and multiple gene sets for arginine biosynthesis.

Modules complete in this genome:
Glycolysis, core module involving three-carbon compounds (M00002)
PRPP biosynthesis, ribose-5P => PRPP (M00005)
Lysine biosynthesis, acetyl-DAP pathway, aspartate => lysine (M00525)
